AGORA2 Enterococcus faecalis D32: Glyoxylate and dicarboxylate metabolism
Organism: Enterococcus faecalis D32
5 reactions and 5 genes.

1. 2-Hydroxy-3-oxoadipate glyoxylate-lyase (carboxylating)
   2-Hydroxy-3-oxoadipate + CO2 <=> 2-Oxoglutarate + glyoxylate + H+  (cytosol)
   Genes: EFD32_RS02070

2. Glyoxylate Oxidase
   glyoxylate + H2O + NAD+ => 2 H+ + NADH + oxalate(2-)  (cytosol)
   Genes: WP_002379908.1
   MetaNetX MNXR100304

3. Phosphoglycolate Phosphatase, EC 3.1.3.18
   2-phosphonatoglycolate(3-) + H2O => glycolate + phosphate  (cytosol)
   Genes: EFD32_RS13030
   MetaNetX MNXR4193

4. tartronate semialdehyde reductase irreversible
   2-Hydroxy-3-oxopropanoate + H+ + NADH => D-glycerate + NAD+  (cytosol)
   Genes: (EFD32_RS12875 or WP_002356274.1) or (EFD32_RS12875 or WP_002356274.1)

5. tartronate semialdehyde reductase, NADP, EC 1.1.1.60
   2-Hydroxy-3-oxopropanoate + H+ + NADPH <=> D-glycerate + NADP+  (cytosol)
   Genes: (WP_002356274.1 or EFD32_RS12875) or (EFD32_RS12875 or WP_002356274.1)
   MetaNetX MNXR6034